iCN718 strain model 405416.6: Tryptophan metabolism
Organism: Acinetobacter baumannii strain 405416.6
11 reactions and 18 genes.

reaction | equation | compartment | EC | gene rule | PMID
Tryptophanyl-tRNA synthetase | ATP C10H12N5O13P3 + TRNA(Trp) + L-Tryptophan -> AMP C10H12N5O7P + Diphosphate + L-Tryptophanyl-tRNA(Trp) | cytosol | 6.1.1.2 | ABAYE0788 | -
Amidase | H2O + Indole 3 acetamide C10H10N2O <-> Indole 3 acetate C10H8NO2 + Ammonium | cytosol | 3.5.1.4 | ABAYE1700 or ABAYE2422 | -
L-Formylkynurenine hydrolase | L Formylkynurenine C11H12N2O4 + H2O <-> L-Alanine + H+ + N-Formylanthranilate | cytosol | 3.7.1.3 | ABAYE1599 | -
Kynureninase | L Kynurenine C10H12N2O3 + H2O <-> L-Alanine + Anthranilate + H+ | cytosol | 3.7.1.3 | ABAYE1599 | -
3 Hydroxy L kynurenine hydrolase | H2O + 3 Hydroxy L kynurenine C10H12N2O4 <-> 3 Hydroxyanthranilate C7H7NO3 + L-Alanine | cytosol | 3.7.1.3 | ABAYE1599 | -
CTLSE | 2 3 Hydroxyanthranilate C7H7NO3 + 2 O2 -> Cinnavalinante + 2 Hydrogen peroxide | cytosol | - | ABAYE2270 or ABAYE2342 or ABAYE3366 | -
Indole 3 pyruvate decarboxylase | H+ + Indolepyruvate C11H8NO3 <-> CO2 + Indole 3 acetaldehyde C10H9NO | cytosol | 4.1.1.43, 4.1.1.74 | ABAYE1030 | -
Aldehyde dehydrogenase (indole-3-acetaldehyde, NAD) | H2O + Indole 3 acetaldehyde C10H9NO + Nicotinamide adenine dinucleotide -> 2 H+ + Indole 3 acetate C10H8NO2 + Nicotinamide adenine dinucleotide - reduced | cytosol | 1.2.1.3 | ABAYE1028 or ABAYE1460 or ABAYE2333 or ABAYE2837 | -
Aldehyde dehydrogenase  indole 3 acetaldehyde  NADP | H2O + Indole 3 acetaldehyde C10H9NO + Nicotinamide adenine dinucleotide phosphate -> 2 H+ + Indole 3 acetate C10H8NO2 + Nicotinamide adenine dinucleotide phosphate - reduced | cytosol | 1.2.1.5 | ABAYE1028 or ABAYE1460 or ABAYE2333 or ABAYE2837 | -
ODH2E | 2 Oxoadipate + Coenzyme A + Nicotinamide adenine dinucleotide -> CO2 + Glutaryl-CoA mitochondria + Nicotinamide adenine dinucleotide - reduced | cytosol | - | ABAYE0780 | -
MTFF | 5-Methyltetrahydrofolate + 3-(2-Aminoethyl)-1H-indol-5-ol <-> 5-Formyltetrahydrofolate + H2O + 5-MeOT | cytosol | - | ABAYE0624 or ABAYE2481 or ABAYE2566 or ABAYE2771 or ABAYE2871 | -

Genes: ABAYE0788, ABAYE1028, ABAYE1460, ABAYE2333, ABAYE2837, ABAYE1700, ABAYE2422, ABAYE1599, ABAYE1030, ABAYE2270, ABAYE2342, ABAYE3366, ABAYE0780, ABAYE0624, ABAYE2481, ABAYE2566, ABAYE2771, ABAYE2871